KBase model GCF_000214355.1: Transport
Organism: Leadbettera azotonutricia ZAS-9
49 reactions and 61 genes.
The model file names no subsystems; reactions are grouped by the subsystem or pathway that their identifiers have in BiGG, VMH, KEGG or MetaCyc, so a group may be only a fragment of its pathway.

- H2O [cytosol] + ATP [cytosol] + L-methionine R-oxide [extracellular space] -> ADP [cytosol] + Phosphate [cytosol] + H+ [cytosol] + L-methionine R-oxide [cytosol]. L-methionine R-oxide transport via ABC system, encoded by TREAZ_RS11460 and TREAZ_RS13630 and TREAZ_RS13100 and TREAZ_RS13625 and TREAZ_RS11465 and TREAZ_RS13115.
- H2O [cytosol] + ATP [cytosol] + Pb [cytosol] -> ADP [cytosol] + Phosphate [cytosol] + H+ [cytosol] + Pb [extracellular space]. Lead (Pb+2) ABC transporter, encoded by TREAZ_RS03030 and TREAZ_RS01150.
- H2O [cytosol] + ATP [cytosol] + L-alanylglycine [extracellular space] -> ADP [cytosol] + Phosphate [cytosol] + H+ [cytosol] + L-alanylglycine [cytosol]. oligopeptide-transporting ATPase (EC 3.6.3.23, 3.A.1.5.-), encoded by (TREAZ_RS11770 and TREAZ_RS10825 and TREAZ_RS11580 and TREAZ_RS11420 and TREAZ_RS06465 and TREAZ_RS11965) or (TREAZ_RS11410 and TREAZ_RS11775) or (TREAZ_RS11415 and TREAZ_RS11585 and TREAZ_RS06470 and TREAZ_RS11790) or TREAZ_RS06485 or (TREAZ_RS11785 and TREAZ_RS05370 and TREAZ_RS05385 and TREAZ_RS11400 and TREAZ_RS00915 and TREAZ_RS11575).
- H2O [cytosol] + ATP [cytosol] + ala-L-Thr-L [extracellular space] -> ADP [cytosol] + Phosphate [cytosol] + H+ [cytosol] + ala-L-Thr-L [cytosol]. Dipeptide transport via ABC system (ala-thr) (EC 3.A.1.5.-), encoded by (TREAZ_RS11770 and TREAZ_RS10825 and TREAZ_RS11580 and TREAZ_RS11420 and TREAZ_RS06465 and TREAZ_RS11965) or (TREAZ_RS11410 and TREAZ_RS11775) or (TREAZ_RS11415 and TREAZ_RS11585 and TREAZ_RS06470 and TREAZ_RS11790) or TREAZ_RS06485 or (TREAZ_RS11785 and TREAZ_RS05370 and TREAZ_RS05385 and TREAZ_RS11400 and TREAZ_RS00915 and TREAZ_RS11575).
- H2O [cytosol] + ATP [cytosol] + ala-L-glu-L [extracellular space] -> ADP [cytosol] + Phosphate [cytosol] + H+ [cytosol] + ala-L-glu-L [cytosol]. Dipeptide transport via ABC system (ala-glu) (EC 3.A.1.5.-), encoded by (TREAZ_RS11770 and TREAZ_RS10825 and TREAZ_RS11580 and TREAZ_RS11420 and TREAZ_RS06465 and TREAZ_RS11965) or (TREAZ_RS11410 and TREAZ_RS11775) or (TREAZ_RS11415 and TREAZ_RS11585 and TREAZ_RS06470 and TREAZ_RS11790) or TREAZ_RS06485 or (TREAZ_RS11785 and TREAZ_RS05370 and TREAZ_RS05385 and TREAZ_RS11400 and TREAZ_RS00915 and TREAZ_RS11575).
- Phosphoenolpyruvate [cytosol] + Salicin [extracellular space] <-> Pyruvate [cytosol] + Salicin-6P [cytosol]. salicin transport via PEP:Pyr PTS, encoded by TREAZ_RS02995.
- H2O [cytosol] + ATP [cytosol] + LACT [extracellular space] -> ADP [cytosol] + Phosphate [cytosol] + H+ [cytosol] + LACT [cytosol]. ATP phosphohydrolase (disaccharide-importing) (EC 3.6.3.18), encoded by TREAZ_RS16255 and TREAZ_RS16260.
- H+ [extracellular space] + L-Leucine [extracellular space] <-> H+ [cytosol] + L-Leucine [cytosol]. Branched chain amino acid:H+ symporter (Leucine), encoded by TREAZ_RS10565.
- H2O [cytosol] + ATP [cytosol] + Cys-Gly [extracellular space] -> ADP [cytosol] + Phosphate [cytosol] + H+ [cytosol] + Cys-Gly [cytosol]. oligopeptide-transporting ATPase (EC 3.6.3.23, 3.A.1.5.-), encoded by (TREAZ_RS11770 and TREAZ_RS10825 and TREAZ_RS11580 and TREAZ_RS11420 and TREAZ_RS06465 and TREAZ_RS11965) or (TREAZ_RS11410 and TREAZ_RS11775) or (TREAZ_RS11415 and TREAZ_RS11585 and TREAZ_RS06470 and TREAZ_RS11790) or TREAZ_RS06485 or (TREAZ_RS11785 and TREAZ_RS05370 and TREAZ_RS05385 and TREAZ_RS11400 and TREAZ_RS00915 and TREAZ_RS11575).
- NH3 [extracellular space] <-> NH3 [cytosol]. Ammonia transport via diffusion, encoded by TREAZ_RS14255.
- H2O [cytosol] + ATP [cytosol] + hexanesulfonate [extracellular space] -> ADP [cytosol] + Phosphate [cytosol] + H+ [cytosol] + hexanesulfonate [cytosol]. hexanesulfonate transport via ABC system, encoded by TREAZ_RS03995 and TREAZ_RS03910.
- H2O [cytosol] + ATP [cytosol] + Gly-Met [extracellular space] -> ADP [cytosol] + Phosphate [cytosol] + H+ [cytosol] + Gly-Met [cytosol]. oligopeptide-transporting ATPase (EC 3.6.3.23, 3.A.1.5.-), encoded by (TREAZ_RS11770 and TREAZ_RS10825 and TREAZ_RS11580 and TREAZ_RS11420 and TREAZ_RS06465 and TREAZ_RS11965) or (TREAZ_RS11410 and TREAZ_RS11775) or (TREAZ_RS11415 and TREAZ_RS11585 and TREAZ_RS06470 and TREAZ_RS11790) or TREAZ_RS06485 or (TREAZ_RS11785 and TREAZ_RS05370 and TREAZ_RS05385 and TREAZ_RS11400 and TREAZ_RS00915 and TREAZ_RS11575).
- H2O [cytosol] + ATP [cytosol] + ala-L-asp-L [extracellular space] -> ADP [cytosol] + Phosphate [cytosol] + H+ [cytosol] + ala-L-asp-L [cytosol]. oligopeptide-transporting ATPase (EC 3.6.3.23, 3.A.1.5.-), encoded by (TREAZ_RS11770 and TREAZ_RS10825 and TREAZ_RS11580 and TREAZ_RS11420 and TREAZ_RS06465 and TREAZ_RS11965) or (TREAZ_RS11410 and TREAZ_RS11775) or (TREAZ_RS11415 and TREAZ_RS11585 and TREAZ_RS06470 and TREAZ_RS11790) or TREAZ_RS06485 or (TREAZ_RS11785 and TREAZ_RS05370 and TREAZ_RS05385 and TREAZ_RS11400 and TREAZ_RS00915 and TREAZ_RS11575).
- H+ [extracellular space] + L-Isoleucine [extracellular space] <-> H+ [cytosol] + L-Isoleucine [cytosol]. Branched chain amino acid:H+ symporter (Isoleucine), encoded by TREAZ_RS10565.
- H2O [cytosol] + ATP [cytosol] + Gly-Phe [extracellular space] -> ADP [cytosol] + Phosphate [cytosol] + H+ [cytosol] + Gly-Phe [cytosol]. Gly-Phe ABC transporters (EC 3.A.1.5.-), encoded by (TREAZ_RS11770 and TREAZ_RS10825 and TREAZ_RS11580 and TREAZ_RS11420 and TREAZ_RS06465 and TREAZ_RS11965) or (TREAZ_RS11410 and TREAZ_RS11775) or (TREAZ_RS11415 and TREAZ_RS11585 and TREAZ_RS06470 and TREAZ_RS11790) or TREAZ_RS06485 or (TREAZ_RS11785 and TREAZ_RS05370 and TREAZ_RS05385 and TREAZ_RS11400 and TREAZ_RS00915 and TREAZ_RS11575).
- H2O [cytosol] + ATP [cytosol] + Gly-Cys [extracellular space] -> ADP [cytosol] + Phosphate [cytosol] + H+ [cytosol] + Gly-Cys [cytosol]. Gly-Cys ABC transporters (EC 3.A.1.5.-), encoded by (TREAZ_RS11770 and TREAZ_RS10825 and TREAZ_RS11580 and TREAZ_RS11420 and TREAZ_RS06465 and TREAZ_RS11965) or (TREAZ_RS11410 and TREAZ_RS11775) or (TREAZ_RS11415 and TREAZ_RS11585 and TREAZ_RS06470 and TREAZ_RS11790) or TREAZ_RS06485 or (TREAZ_RS11785 and TREAZ_RS05370 and TREAZ_RS05385 and TREAZ_RS11400 and TREAZ_RS00915 and TREAZ_RS11575).
- H2O [cytosol] + ATP [cytosol] + Gly-Gln [extracellular space] -> ADP [cytosol] + Phosphate [cytosol] + H+ [cytosol] + Gly-Gln [cytosol]. oligopeptide-transporting ATPase (EC 3.6.3.23, 3.A.1.5.-), encoded by (TREAZ_RS11770 and TREAZ_RS10825 and TREAZ_RS11580 and TREAZ_RS11420 and TREAZ_RS06465 and TREAZ_RS11965) or (TREAZ_RS11410 and TREAZ_RS11775) or (TREAZ_RS11415 and TREAZ_RS11585 and TREAZ_RS06470 and TREAZ_RS11790) or TREAZ_RS06485 or (TREAZ_RS11785 and TREAZ_RS05370 and TREAZ_RS05385 and TREAZ_RS11400 and TREAZ_RS00915 and TREAZ_RS11575).
- H2O [cytosol] + ATP [cytosol] + Vitamin B12r [extracellular space] -> ADP [cytosol] + Phosphate [cytosol] + H+ [cytosol] + Vitamin B12r [cytosol]. ATP phosphohydrolase (vitamin B12-importing) (EC 3.6.3.33), encoded by TREAZ_RS00400 and TREAZ_RS04090 and TREAZ_RS05520 and TREAZ_RS00405 and TREAZ_RS05515 and TREAZ_RS05510.
- H2O [cytosol] + ATP [cytosol] + Thyminose [extracellular space] -> ADP [cytosol] + Phosphate [cytosol] + H+ [cytosol] + Thyminose [cytosol]. monosaccharide-transporting ATPase (EC 3.6.3.17), encoded by TREAZ_RS01550 and TREAZ_RS16920 and TREAZ_RS06225 and TREAZ_RS07070 and TREAZ_RS10770 and TREAZ_RS01545 and TREAZ_RS01555 and TREAZ_RS07075 and TREAZ_RS00160 and TREAZ_RS10760 and TREAZ_RS00100 and TREAZ_RS00095 and TREAZ_RS06220.
- H2O [cytosol] + ATP [cytosol] + Gly-Tyr [extracellular space] -> ADP [cytosol] + Phosphate [cytosol] + H+ [cytosol] + Gly-Tyr [cytosol]. Gly-Try ABC transporters (EC 3.A.1.5.-), encoded by (TREAZ_RS11770 and TREAZ_RS10825 and TREAZ_RS11580 and TREAZ_RS11420 and TREAZ_RS06465 and TREAZ_RS11965) or (TREAZ_RS11410 and TREAZ_RS11775) or (TREAZ_RS11415 and TREAZ_RS11585 and TREAZ_RS06470 and TREAZ_RS11790) or TREAZ_RS06485 or (TREAZ_RS11785 and TREAZ_RS05370 and TREAZ_RS05385 and TREAZ_RS11400 and TREAZ_RS00915 and TREAZ_RS11575).
- H+ [cytosol] + Na+ [extracellular space] <-> H+ [extracellular space] + Na+ [cytosol]. Proton sodium antiport, encoded by (TREAZ_RS17185 and TREAZ_RS04620) or (TREAZ_RS17185 and TREAZ_RS04620).
- Co2+ [cytosol] <-> Co2+ [extracellular space]. cobalt transport in/out via permease (no H+), encoded by TREAZ_RS13965.
- H2O [cytosol] + ATP [cytosol] + L-Methionine S-oxide [extracellular space] -> ADP [cytosol] + Phosphate [cytosol] + H+ [cytosol] + L-Methionine S-oxide [cytosol]. L-methionine S-oxide transport via ABC system, encoded by TREAZ_RS13630 and TREAZ_RS11460 and TREAZ_RS13100 and TREAZ_RS13625 and TREAZ_RS11465 and TREAZ_RS13115.
- H2O [cytosol] + ATP [cytosol] + Ala-Leu [extracellular space] -> ADP [cytosol] + Phosphate [cytosol] + H+ [cytosol] + Ala-Leu [cytosol]. oligopeptide-transporting ATPase (EC 3.6.3.23, 3.A.1.5.-), encoded by (TREAZ_RS11770 and TREAZ_RS10825 and TREAZ_RS11580 and TREAZ_RS11420 and TREAZ_RS06465 and TREAZ_RS11965) or (TREAZ_RS11410 and TREAZ_RS11775) or (TREAZ_RS11415 and TREAZ_RS11585 and TREAZ_RS06470 and TREAZ_RS11790) or TREAZ_RS06485 or (TREAZ_RS11785 and TREAZ_RS05370 and TREAZ_RS05385 and TREAZ_RS11400 and TREAZ_RS00915 and TREAZ_RS11575).
- H2O [cytosol] + ATP [cytosol] + Nitrate [extracellular space] -> ADP [cytosol] + Phosphate [cytosol] + H+ [cytosol] + Nitrate [cytosol]. nitrate-transporting ATPase (EC 3.6.3.26, 7.3.2.e), encoded by TREAZ_RS03920.
- H2O [cytosol] + ATP [cytosol] + L-Cysteate [extracellular space] -> ADP [cytosol] + Phosphate [cytosol] + H+ [cytosol] + L-Cysteate [cytosol]. cysteate transport via ABC system, encoded by TREAZ_RS03995 and TREAZ_RS03910.
- H2O [cytosol] + ATP [cytosol] + gly-asp-L [extracellular space] -> ADP [cytosol] + Phosphate [cytosol] + H+ [cytosol] + gly-asp-L [cytosol]. oligopeptide-transporting ATPase (EC 3.6.3.23), encoded by (TREAZ_RS11770 and TREAZ_RS10825 and TREAZ_RS11580 and TREAZ_RS11420 and TREAZ_RS06465 and TREAZ_RS11965) or (TREAZ_RS11410 and TREAZ_RS11775) or (TREAZ_RS11415 and TREAZ_RS11585 and TREAZ_RS06470 and TREAZ_RS11790) or TREAZ_RS06485 or (TREAZ_RS11785 and TREAZ_RS05370 and TREAZ_RS05385 and TREAZ_RS11400 and TREAZ_RS00915 and TREAZ_RS11575).
- H2O [cytosol] + ATP [cytosol] + MOPS [extracellular space] -> ADP [cytosol] + Phosphate [cytosol] + H+ [cytosol] + MOPS [cytosol]. MOPS transport via ABC system, encoded by TREAZ_RS03995 and TREAZ_RS03910.
- H+ [extracellular space] + HYXN [extracellular space] <-> H+ [cytosol] + HYXN [cytosol]. Hypoxanthine ion-coupled transport, encoded by TREAZ_RS12865.
- H2O [cytosol] + ATP [cytosol] + gly-pro-L [extracellular space] -> ADP [cytosol] + Phosphate [cytosol] + H+ [cytosol] + gly-pro-L [cytosol]. Dipeptide transport via ABC system (gly-pro-L) (EC 3.A.1.5.-), encoded by (TREAZ_RS11770 and TREAZ_RS10825 and TREAZ_RS11580 and TREAZ_RS11420 and TREAZ_RS06465 and TREAZ_RS11965) or (TREAZ_RS11410 and TREAZ_RS11775) or (TREAZ_RS11415 and TREAZ_RS11585 and TREAZ_RS06470 and TREAZ_RS11790) or TREAZ_RS06485 or (TREAZ_RS11785 and TREAZ_RS05370 and TREAZ_RS05385 and TREAZ_RS11400 and TREAZ_RS00915 and TREAZ_RS11575).
- Sulfate [extracellular space] + H+ [extracellular space] <-> Sulfate [cytosol] + H+ [cytosol]. sulfate transport in via proton symport (EC 2.A.53.-.-), encoded by TREAZ_RS14815.
- H2O [cytosol] + ATP [cytosol] + D-Ribose [cytosol] -> ADP [cytosol] + Phosphate [cytosol] + H+ [cytosol] + D-Ribose [extracellular space]. D-ribose transport out via ABC system (EC 3.A.1.2.-), encoded by TREAZ_RS01550 and TREAZ_RS16920 and TREAZ_RS06225 and TREAZ_RS01555 and TREAZ_RS01545 and TREAZ_RS10770 and TREAZ_RS07075 and TREAZ_RS00100 and TREAZ_RS10760 and TREAZ_RS00160 and TREAZ_RS07070 and TREAZ_RS00095 and TREAZ_RS06220.
- H2O [cytosol] + ATP [cytosol] + Gly-Leu [extracellular space] -> ADP [cytosol] + Phosphate [cytosol] + H+ [cytosol] + Gly-Leu [cytosol]. Gly-Leu ABC transporters (EC 3.A.1.5.-), encoded by (TREAZ_RS11770 and TREAZ_RS10825 and TREAZ_RS11580 and TREAZ_RS11420 and TREAZ_RS06465 and TREAZ_RS11965) or (TREAZ_RS11410 and TREAZ_RS11775) or (TREAZ_RS11415 and TREAZ_RS11585 and TREAZ_RS06470 and TREAZ_RS11790) or TREAZ_RS06485 or (TREAZ_RS11785 and TREAZ_RS05370 and TREAZ_RS05385 and TREAZ_RS11400 and TREAZ_RS00915 and TREAZ_RS11575).
- H2O [cytosol] + ATP [cytosol] + BIOT [extracellular space] -> ADP [cytosol] + Phosphate [cytosol] + H+ [cytosol] + BIOT [cytosol]. Biotin ABC transporter, encoded by TREAZ_RS08870.
- O2 [extracellular space] <-> O2 [cytosol]. O2 transport via diffusion, no gene assigned.
- H2O [cytosol] + ATP [cytosol] + Vitamin B12 [extracellular space] -> ADP [cytosol] + Phosphate [cytosol] + H+ [cytosol] + Vitamin B12 [cytosol]. Vitamin ABC transport, encoded by TREAZ_RS00400 and TREAZ_RS04090 and TREAZ_RS05520 and TREAZ_RS00405 and TREAZ_RS05515 and TREAZ_RS05510.
- H2O [cytosol] + ATP [cytosol] + gly-glu-L [extracellular space] -> ADP [cytosol] + Phosphate [cytosol] + H+ [cytosol] + gly-glu-L [cytosol]. Dipeptide transport via ABC system (gly-glu), encoded by (TREAZ_RS11770 and TREAZ_RS10825 and TREAZ_RS11580 and TREAZ_RS11420 and TREAZ_RS06465 and TREAZ_RS11965) or (TREAZ_RS11410 and TREAZ_RS11775) or (TREAZ_RS11415 and TREAZ_RS11585 and TREAZ_RS06470 and TREAZ_RS11790) or TREAZ_RS06485 or (TREAZ_RS11785 and TREAZ_RS05370 and TREAZ_RS05385 and TREAZ_RS11400 and TREAZ_RS00915 and TREAZ_RS11575).
- H+ [extracellular space] + L-Valine [extracellular space] <-> H+ [cytosol] + L-Valine [cytosol]. L-valine transport in via proton symport, encoded by TREAZ_RS10565.
- H2O [cytosol] + ATP [cytosol] + Ala-Gln [extracellular space] -> ADP [cytosol] + Phosphate [cytosol] + H+ [cytosol] + Ala-Gln [cytosol]. oligopeptide-transporting ATPase (EC 3.6.3.23, 3.A.1.5.-), encoded by (TREAZ_RS11770 and TREAZ_RS10825 and TREAZ_RS11580 and TREAZ_RS11420 and TREAZ_RS06465 and TREAZ_RS11965) or (TREAZ_RS11410 and TREAZ_RS11775) or (TREAZ_RS11415 and TREAZ_RS11585 and TREAZ_RS06470 and TREAZ_RS11790) or TREAZ_RS06485 or (TREAZ_RS11785 and TREAZ_RS05370 and TREAZ_RS11400 and TREAZ_RS00915 and TREAZ_RS11575 and TREAZ_RS05385).
- H+ [extracellular space] + Uracil [extracellular space] <-> H+ [cytosol] + Uracil [cytosol]. Uracil permease (EC 2.A.40.-.-), encoded by TREAZ_RS00970.
- H2O [cytosol] + ATP [cytosol] + met-L-ala-L [extracellular space] -> ADP [cytosol] + Phosphate [cytosol] + H+ [cytosol] + met-L-ala-L [cytosol]. Dipeptide transport via ABC system (met-ala) (EC 3.A.1.5.-), encoded by (TREAZ_RS11770 and TREAZ_RS10825 and TREAZ_RS11580 and TREAZ_RS11420 and TREAZ_RS06465 and TREAZ_RS11965) or (TREAZ_RS11410 and TREAZ_RS11775) or (TREAZ_RS11415 and TREAZ_RS11585 and TREAZ_RS06470 and TREAZ_RS11790) or TREAZ_RS06485 or (TREAZ_RS11785 and TREAZ_RS05370 and TREAZ_RS05385 and TREAZ_RS11400 and TREAZ_RS00915 and TREAZ_RS11575).
- H2O [cytosol] + ATP [cytosol] + gly-asn-L [extracellular space] -> ADP [cytosol] + Phosphate [cytosol] + H+ [cytosol] + gly-asn-L [cytosol]. Dipeptide transport via ABC system (gly-asn) (EC 3.A.1.5.-), encoded by (TREAZ_RS11770 and TREAZ_RS10825 and TREAZ_RS11580 and TREAZ_RS11420 and TREAZ_RS06465 and TREAZ_RS11965) or (TREAZ_RS11410 and TREAZ_RS11775) or (TREAZ_RS11415 and TREAZ_RS11585 and TREAZ_RS06470 and TREAZ_RS11790) or TREAZ_RS06485 or (TREAZ_RS11785 and TREAZ_RS05370 and TREAZ_RS05385 and TREAZ_RS11400 and TREAZ_RS00915 and TREAZ_RS11575).
- H2O [cytosol] + ATP [cytosol] + Ala-His [extracellular space] -> ADP [cytosol] + Phosphate [cytosol] + H+ [cytosol] + Ala-His [cytosol]. oligopeptide-transporting ATPase (EC 3.6.3.23, 3.A.1.5.-), encoded by (TREAZ_RS11770 and TREAZ_RS10825 and TREAZ_RS11580 and TREAZ_RS11420 and TREAZ_RS06465 and TREAZ_RS11965) or (TREAZ_RS11410 and TREAZ_RS11775) or (TREAZ_RS11415 and TREAZ_RS11585 and TREAZ_RS06470 and TREAZ_RS11790) or TREAZ_RS06485 or (TREAZ_RS11785 and TREAZ_RS05370 and TREAZ_RS05385 and TREAZ_RS11400 and TREAZ_RS00915 and TREAZ_RS11575).
- CO2 [extracellular space] <-> CO2 [cytosol]. CO2 transporter via diffusion, no gene assigned.
- Cl- [extracellular space] -> Cl- [cytosol]. chlorideion transport out via diffusion, no gene assigned.
- H2O [cytosol] + ATP [cytosol] + Cu2+ [extracellular space] -> ADP [cytosol] + Phosphate [cytosol] + Cu2+ [cytosol] + H+ [cytosol]. Copper transport via ABC system, encoded by TREAZ_RS03030 and TREAZ_RS01150.
- H2O [cytosol] + ATP [cytosol] + Cu2+ [cytosol] -> ADP [cytosol] + Phosphate [cytosol] + Cu2+ [extracellular space] + H+ [cytosol]. Copper-transporting ATPase (EC 3.6.3.-, 3.6.3.4, 3.A.3.-.-), encoded by TREAZ_RS03030 and TREAZ_RS01150.
- H2O [cytosol] + ATP [cytosol] + Mg [extracellular space] -> ADP [cytosol] + Phosphate [cytosol] + H+ [cytosol] + Mg [cytosol]. Mg2+-importing ATPase (EC 3.6.3.2, 7.2.2.m), no gene assigned.
- Mg [cytosol] <-> Mg [extracellular space]. magnesium transport in/out via permease (no H+) (EC 1.A.35.-.-), encoded by TREAZ_RS13965.

Genes: TREAZ_RS11460, TREAZ_RS13630, TREAZ_RS13100, TREAZ_RS13625, TREAZ_RS11465, TREAZ_RS13115, TREAZ_RS03030, TREAZ_RS01150, TREAZ_RS11770, TREAZ_RS10825, TREAZ_RS11580, TREAZ_RS11420, TREAZ_RS06465, TREAZ_RS11965, TREAZ_RS11410, TREAZ_RS11775, TREAZ_RS11415, TREAZ_RS11585, TREAZ_RS06470, TREAZ_RS11790, TREAZ_RS06485, TREAZ_RS11785, TREAZ_RS05370, TREAZ_RS05385, TREAZ_RS11400, TREAZ_RS00915, TREAZ_RS11575, TREAZ_RS02995, TREAZ_RS16255, TREAZ_RS16260, TREAZ_RS10565, TREAZ_RS14255, TREAZ_RS03995, TREAZ_RS03910, TREAZ_RS00400, TREAZ_RS04090, TREAZ_RS05520, TREAZ_RS00405, TREAZ_RS05515, TREAZ_RS05510, TREAZ_RS01550, TREAZ_RS16920, TREAZ_RS06225, TREAZ_RS07070, TREAZ_RS10770, TREAZ_RS01545, TREAZ_RS01555, TREAZ_RS07075, TREAZ_RS00160, TREAZ_RS10760, TREAZ_RS00100, TREAZ_RS00095, TREAZ_RS06220, TREAZ_RS17185, TREAZ_RS04620, TREAZ_RS13965, TREAZ_RS03920, TREAZ_RS12865, TREAZ_RS14815, TREAZ_RS08870, TREAZ_RS00970